Cardiolipin Biosynthesis CL(10:0/13:0/i-17:0/i-19:0) (SMP0599223)

Organism: Rattus norvegicus
Category: Metabolite Pathway / Metabolic
Propagated by homology from SMP0177362

Description
Cardiolipin (CL) is an important component of the inner mitochondrial membrane where it constitutes about 20% of the total lipid composition. It is essential for the optimal function of numerous enzymes that are involved in mitochondrial energy metabolism (Wikipedia). Cardiolipin biosynthesis occurs mainly in the mitochondria, but there also exists an alternative synthesis route for CDP-diacylglycerol that takes place in the endoplasmic reticulum. This second route may supplement this pathway. All membrane-localized enzymes are coloured dark green in the image. First, dihydroxyacetone phosphate (or glycerone phosphate) from glycolysis is used by the cytosolic enzyme glycerol-3-phosphate dehydrogenase [NAD(+)] to synthesize sn-glycerol 3-phosphate. Second, the mitochondrial outer membrane enzyme glycerol-3-phosphate acyltransferase esterifies an acyl-group to the sn-1 position of sn-glycerol 3-phosphate to form 1-acyl-sn-glycerol 3-phosphate (lysophosphatidic acid or LPA). Third, the enzyme 1-acyl-sn-glycerol-3-phosphate acyltransferase converts LPA into phosphatidic acid (PA or 1,2-diacyl-sn-glycerol 3-phosphate) by esterifying an acyl-group to the sn-2 position of the glycerol backbone. PA is then transferred to the inner mitochondrial membrane to continue cardiolipin synthesis. Fourth, magnesium-dependent phosphatidate cytidylyltransferase catalyzes the conversion of PA into CDP-diacylglycerol. Fifth, CDP-diacylglycerol--glycerol-3-phosphate 3-phosphatidyltransferase synthesizes phosphatidylglycerophosphate (PGP). Sixth, phosphatidylglycerophosphatase and protein-tyrosine phosphatase dephosphorylates PGP to form phosphatidylglycerol (PG). Last, cardiolipin synthase catalyzes the synthesis of cardiolipin by transferring a phosphatidyl group from a second CDP-diacylglycerol to PG. It requires a divalent metal cation cofactor.

References
PMID 15057822, PMID 22673903, PMID 15489334, PMID 15632090